Glycerophospholipid metabolism in Leuconostoc pseudomesenteroides 4882
Subsystem of AGORA2 Leuconostoc pseudomesenteroides 4882, a genome-scale metabolic model of Leuconostoc pseudomesenteroides 4882, version 2.01. It holds 110 reactions and 12 genes.
Reactions are grouped by the subsystem they have in other AGORA2 strains.

- S-Adenosyl-L-homocysteine + H2O → Adenine + S-Ribosyl-L-homocysteine in the cytoplasm. S-adenosylhomocysteine nucleosidase (EC 3.2.2.9), no gene assigned.
- 14-methyl-hexa-decanoyl-ACP + CoA ⇌ acyl carrier protein + fa12coa,Anteiso-C17:0 CoA Anteisoheptadecanoyl-CoA in the cytoplasm. 14-methyl-hexa-decanoyl-ACP[acyl-carrier-protein] transferase (EC 2.3.1.180), encoded by Q5C_RS06075.
- 2-methylbutanoyl-CoA(4-) + acyl carrier protein ⇌ 2-methylbutanoyl-ACP,2-methylbutyryl-ACP + CoA in the cytoplasm. 2-methylbutanoyl-CoA[acyl-carrier-protein] transferase (EC 2.3.1.180), encoded by Q5C_RS06075.
- 12-methyl-tetra-decanoyl-ACP + CoA ⇌ acyl carrier protein + fa4coa,Anteiso-C15:0 CoA Anteisopentadecanoyl-CoA in the cytoplasm. 12-methyl-tetra-decanoyl-ACP[acyl-carrier-protein] transferase (EC 2.3.1.180), encoded by Q5C_RS06075.
- acyl carrier protein + isobutyryl-CoA(4-) ⇌ 2-methylpropionyl-ACP,isobutyryl-ACP + CoA in the cytoplasm. 2-methylpropionyl-CoA[acyl-carrier-protein] transferase (EC 2.3.1.180), encoded by Q5C_RS06075.
- 14-methyl-pentadecanoyl-ACP + CoA ⇌ acyl carrier protein + fa6coa,Iso-C16:0 CoA Isohexadecanoyl-CoA in the cytoplasm. 14-methyl-pentadecanoyl-ACP[acyl-carrier-protein] transferase (EC 2.3.1.180), encoded by Q5C_RS06075.
- 15-methyl-hexa-decanoyl-ACP + CoA ⇌ acyl carrier protein + fa11coa, Iso-C17:0 CoA Isoheptadecanoyl-CoA in the cytoplasm. 15-methyl-hexa-decanoyl-ACP[acyl-carrier-protein] transferase (EC 2.3.1.180), encoded by Q5C_RS06075.
- 13-methyl-tetra-decanoyl-ACP + CoA ⇌ acyl carrier protein + fa3coa,Iso-C15:0 CoA Isopentadecanoyl-CoA in the cytoplasm. 13-methyl-tetra-decanoyl-ACP[acyl-carrier-protein] transferase (EC 2.3.1.180), encoded by Q5C_RS06075.
- 12-methyl-tridecanoyl-ACP + CoA ⇌ acyl carrier protein + fa1coa,Iso-C14:0 CoA Isotetradecanoyl-CoA in the cytoplasm. 12-methyl-tridecanoyl-ACP[acyl-carrier-protein] transferase (EC 2.3.1.180), encoded by Q5C_RS06075.
- acyl carrier protein + Isovaleryl-CoA ⇌ 3-methylbutanoyl-ACP,isovaleryl-ACP + CoA in the cytoplasm. 3-methylbutanoyl-CoA[acyl-carrier-protein] transferase (EC 2.3.1.180), encoded by Q5C_RS06075.
- CoA + Palmitoyl-ACP (n-C16:0ACP) ⇌ acyl carrier protein + Palmitoyl-CoA (n-C16:0CoA) in the cytoplasm. hexadecanoyl-ACP[acyl-carrier-protein] transferase (EC 2.3.1.180), encoded by Q5C_RS06075.
- CoA + Octadecanoyl-ACP (n-C18:0ACP) ⇌ acyl carrier protein + Stearoyl-CoA (n-C18:0CoA) in the cytoplasm. stearyl-ACP[acyl-carrier-protein] transferase (EC 2.3.1.180), encoded by Q5C_RS06075.
- CoA + Myristoyl-ACP (n-C14:0ACP) ⇌ acyl carrier protein + Tetradecanoyl-CoA (n-C14:0CoA) in the cytoplasm. tetradecanoyl-ACP[acyl-carrier-protein] transferase (EC 2.3.1.180), encoded by Q5C_RS06075.
- 1-tetradecanoyl-sn-glycerol 3-phosphate + Tetradecanoyl-CoA (n-C14:0CoA) → CoA + 1,2-ditetradecanoyl-sn-glycerol 3-phosphate in the cytoplasm. myristoyl-1-acylglycerol-3-phosphate O-acyltransferase (EC 2.3.1.51), encoded by Q5C_RS04200.
- CTP + H+ + 1,2-ditetradecanoyl-sn-glycerol 3-phosphate → CDP-1,2-ditetradecanoylglycerol + Diphosphate in the cytoplasm. CDP-diacylglycerol synthetase (n-C14:0) (EC 2.7.7.41), encoded by Q5C_RS10510.
- CDP-1,2-ditetradecanoylglycerol + Glycerol 3-phosphate → CMP + H+ + Phosphatidylglycerophosphate (ditetradecanoyl, n-C14:0) in the cytoplasm. Phosphatidylglycerol synthase (n-C14:0) (EC 2.7.8.5), encoded by Q5C_RS07175.
- 1-octadecanoyl-sn-glycerol 3-phosphate + Stearoyl-CoA (n-C18:0CoA) → CoA + 1,2-dioctadecanoyl-sn-glycerol 3-phosphate in the cytoplasm. stearoyl-1-acylglycerol-3-phosphate O-acyltransferase (EC 2.3.1.51), encoded by Q5C_RS04200.
- CTP + H+ + 1,2-dioctadecanoyl-sn-glycerol 3-phosphate → CDP-1,2-dioctadecanoylglycerol + Diphosphate in the cytoplasm. CDP-diacylglycerol synthetase (n-C18:0) (EC 2.7.7.41), encoded by Q5C_RS10510.
- CDP-1,2-dioctadecanoylglycerol + Glycerol 3-phosphate → CMP + H+ + Phosphatidylglycerophosphate (dioctadecanoyl, n-C18:0) in the cytoplasm. Phosphatidylglycerol synthase (n-C18:0) (EC 2.7.8.5), encoded by Q5C_RS07175.
- H2O + Phosphatidylglycerophosphate (dioctadecanoyl, n-C18:0) → Phosphatidylglycerol (dioctadecanoyl, n-C18:0) + phosphate in the cytoplasm. phosphatidylglycerol phosphate phosphatase (n-C18:0) (EC 3.1.3.27), no gene assigned.
- 2 Phosphatidylglycerol (dioctadecanoyl, n-C18:0) ⇌ cardiolipin (tetraoctadecanoyl, n-C18:0) + Glycerol in the cytoplasm. stearoyl-cardiolipin synthase (EC 2.7.8.-), encoded by Q5C_RS07155.
- 2 Phosphatidylglycerol (ditetradecanoyl, n-C14:0) ⇌ cardiolipin (tetratetradecanoyl, n-C14:0) + Glycerol in the cytoplasm. myristoyl-cardiolipin synthase (EC 2.7.8.-), encoded by Q5C_RS07155.
- 2 Phosphatidylglycerol (dihexadecanoyl, n-C16:0) ⇌ cardiolipin (tetrahexadecanoyl, n-C16:0) + Glycerol in the cytoplasm. palmitoyl-cardiolipin synthase (EC 2.7.8.-), encoded by Q5C_RS07155.
- 2 Phosphatidylglycerol (12-methyl-tetradecanoyl, anteiso-C15) ⇌ cardiolipin (12-methyl-tetradecanoyl, anteiso-C15) + Glycerol in the cytoplasm. anteisopentadecanoyl-cardiolipin synthase (EC 2.7.8.-), encoded by Q5C_RS07155.
- 2 Phosphatidylglycerol (14-methyl-hexadecanoyl, anteiso-C17) ⇌ cardiolipin (14-methyl-hexadecanoyl, anteiso-C17) + Glycerol in the cytoplasm. anteisoheptadecanoyl-cardiolipin synthase (EC 2.7.8.-), encoded by Q5C_RS07155.
- 2 Phosphatidylglycerol (12-methyltridecanoyl, iso-C14) ⇌ cardiolipin (12-methyl-tridecanoyl, iso-C14) + Glycerol in the cytoplasm. isotetradecanoyl-cardiolipin synthase (EC 2.7.8.-), encoded by Q5C_RS07155.
- 2 Phosphatidylglycerol (13-methyltetradecanoyl, iso-C15) ⇌ cardiolipin (13-methyl-tetradecanoyl, iso-C15) + Glycerol in the cytoplasm. isopentadecanoyl-cardiolipin synthase (EC 2.7.8.-), encoded by Q5C_RS07155.
- 2 Phosphatidylglycerol (14-methylpentadecanoyl, iso-C16) ⇌ cardiolipin (14-methyl-pentadecanoyl, iso-C16) + Glycerol in the cytoplasm. isohexadecanoyl-cardiolipin synthase (EC 2.7.8.-), encoded by Q5C_RS07155.
- 2 Phosphatidylglycerol (15-methyl-hexadecanoyl, iso-C17) ⇌ cardiolipin (15-methyl-hexadecanoyl, iso-C17) + Glycerol in the cytoplasm. isoheptadecanoyl-cardiolipin synthase (EC 2.7.8.-), encoded by Q5C_RS07155.
- CDP-1,2-dioctadecanoylglycerol + L-serine → CMP + H+ + phosphatidylserine (dioctadecanoyl, n-C18:0) in the cytoplasm. Phosphatidylserine syntase (n-C18:0) (EC 2.7.8.8), no gene assigned.
- H+ + phosphatidylserine (dioctadecanoyl, n-C18:0) → CO2 + phosphatidylethanolamine (dioctadecanoyl, n-C18:0) in the cytoplasm. Phosphatidylserine decarboxylase (n-C18:0) (EC 4.1.1.65), no gene assigned.
- 1-hexadecanoyl-sn-glycerol 3-phosphate + Palmitoyl-CoA (n-C16:0CoA) → CoA + 1,2-dihexadecanoyl-sn-glycerol 3-phosphate in the cytoplasm. palmitoyl-1-acylglycerol-3-phosphate O-acyltransferase (EC 2.3.1.51), encoded by Q5C_RS04200.
- CTP + H+ + 1,2-dihexadecanoyl-sn-glycerol 3-phosphate → CDP-1,2-dihexadecanoylglycerol + Diphosphate in the cytoplasm. CDP-diacylglycerol synthetase (n-C16:0) (EC 2.7.7.41), encoded by Q5C_RS10510.
- CDP-1,2-dihexadecanoylglycerol + Glycerol 3-phosphate → CMP + H+ + Phosphatidylglycerophosphate (dihexadecanoyl, n-C16:0) in the cytoplasm. Phosphatidylglycerol synthase (n-C16:0) (EC 2.7.8.5), encoded by Q5C_RS07175.
- 1-isotetradecanoyl-sn-glycerol 3-phosphate (12-methyl-tridecanoyl, iso-C14) + fa1coa,Iso-C14:0 CoA Isotetradecanoyl-CoA → CoA + H+ + 1,2-diisotetradecanoyl-sn-glycerol 3-phosphate (12-methyl-tridecanoyl, iso-C14) in the cytoplasm. isotetradecanoyl-1-acylglycerol-3-phosphate O-acyltransferase (EC 2.3.1.51), encoded by Q5C_RS04200.
- CTP + H+ + 1,2-diisotetradecanoyl-sn-glycerol 3-phosphate (12-methyl-tridecanoyl, iso-C14) → CDP-1,2-diisotetradecanoylglycerol (12-methyl-tridecanoyl, iso-C14) + Diphosphate in the cytoplasm. isotetradecanoyl-phosphatidate cytidylyltransferase (EC 2.7.7.41), encoded by Q5C_RS10510.
- CDP-1,2-diisotetradecanoylglycerol (12-methyl-tridecanoyl, iso-C14) + Glycerol 3-phosphate → CMP + H+ + Phosphatidylglycerophosphate (12-methyltridecanoyl, iso-C14) in the cytoplasm. isotetradecanoyl-CDPdiacylglycerolsn-glycerol-3-phosphate 3-phosphatidyltransferase (EC 2.7.8.5), encoded by Q5C_RS07175.
- Glycerol 3-phosphate + H+ + fa1coa,Iso-C14:0 CoA Isotetradecanoyl-CoA → 1-isotetradecanoyl-sn-glycerol 3-phosphate (12-methyl-tridecanoyl, iso-C14) + CoA in the cytoplasm. isotetradecanoyl-glycerol-3-phosphate O-acyltransferase (EC 2.3.1.15), encoded by Q5C_RS09145 and Q5C_RS01835.
- 1-isopentadecanoyl-sn-glycerol 3-phosphate (13-methyl-tetradecanoyl, iso-C15) + fa3coa,Iso-C15:0 CoA Isopentadecanoyl-CoA → CoA + H+ + 1,2-diisopentadecanoyl-sn-glycerol 3-phosphate (13-methyl-tetradecanoyl, iso-C15) in the cytoplasm. isopentadecanoyl-1-acylglycerol-3-phosphate O-acyltransferase (EC 2.3.1.51), encoded by Q5C_RS04200.
- CTP + H+ + 1,2-diisopentadecanoyl-sn-glycerol 3-phosphate (13-methyl-tetradecanoyl, iso-C15) → CDP-1,2-diisopentadecanoylglycerol (13-methyl-tetradecanoyl, iso-C15) + Diphosphate in the cytoplasm. isopentadecanoyl-phosphatidate cytidylyltransferase (EC 2.7.7.41), encoded by Q5C_RS10510.
- CDP-1,2-diisopentadecanoylglycerol (13-methyl-tetradecanoyl, iso-C15) + Glycerol 3-phosphate → CMP + H+ + Phosphatidylglycerophosphate (13-methyltetradecanoyl, iso-C15) in the cytoplasm. isopentadecanoyl-CDPdiacylglycerolsn-glycerol-3-phosphate 3-phosphatidyltransferase (EC 2.7.8.5), encoded by Q5C_RS07175.
- Glycerol 3-phosphate + H+ + fa3coa,Iso-C15:0 CoA Isopentadecanoyl-CoA → 1-isopentadecanoyl-sn-glycerol 3-phosphate (13-methyl-tetradecanoyl, iso-C15) + CoA in the cytoplasm. isopentadecanoyl-glycerol-3-phosphate O-acyltransferase (EC 2.3.1.15), encoded by Q5C_RS01835 and Q5C_RS09145.
- 1-isoheptadecanoyl-sn-glycerol 3-phosphate (15-methyl-hexadecanoyl, iso-C17) + fa11coa, Iso-C17:0 CoA Isoheptadecanoyl-CoA → CoA + 1,2-diisoheptadecanoyl-sn-glycerol 3-phosphate (15-methyl-hexadecanoyl, iso-C17) in the cytoplasm. isoheptadecanoyl-1-acylglycerol-3-phosphate O-acyltransferase (EC 2.3.1.51), encoded by Q5C_RS04200.
- CTP + H+ + 1,2-diisoheptadecanoyl-sn-glycerol 3-phosphate (15-methyl-hexadecanoyl, iso-C17) → CDP-1,2-diisoheptadecanoylglycerol (15-methyl-hexadecanoyl, iso-C17) + Diphosphate in the cytoplasm. isoheptadecanoyl-phosphatidate cytidylyltransferase (EC 2.7.7.41), encoded by Q5C_RS10510.
- CDP-1,2-diisoheptadecanoylglycerol (15-methyl-hexadecanoyl, iso-C17) + Glycerol 3-phosphate → CMP + H+ + Phosphatidylglycerophosphate (15-methyl-hexadecanoyl, iso-C17) in the cytoplasm. isoheptadecanoyl-CDPdiacylglycerolsn-glycerol-3-phosphate 3-phosphatidyltransferase (EC 2.7.8.5), encoded by Q5C_RS07175.
- H2O + Phosphatidylglycerophosphate (15-methyl-hexadecanoyl, iso-C17) → Phosphatidylglycerol (15-methyl-hexadecanoyl, iso-C17) + phosphate in the cytoplasm. isoheptadecanoyl-Phosphatidylglycerophosphate phosphohydrolase (EC 3.1.3.27), no gene assigned.
- CDP-1,2-diisoheptadecanoylglycerol (15-methyl-hexadecanoyl, iso-C17) + L-serine → CMP + H+ + Phosphatidylserine (15-methyl-hexadecanoyl, iso-C17) in the cytoplasm. isoheptadecanoyl-CDPdiacylglycerol-serine O-phosphatidyltransferase (EC 2.7.8.8), no gene assigned.
- H+ + Phosphatidylserine (15-methyl-hexadecanoyl, iso-C17) → CO2 + Phosphatidylethanolamine (15-methyl-hexadecanoyl, iso-C17) in the cytoplasm. isoheptadecanoyl-phosphatidylserine decarboxylase (EC 4.1.1.65), no gene assigned.
- H2O + 1,2-diisoheptadecanoyl-sn-glycerol 3-phosphate (15-methyl-hexadecanoyl, iso-C17) → 1,2-Diisoheptadecanoyl-sn-glycerol + phosphate in the cytoplasm. isoheptadecanoyl-phosphatidic acid phosphatase (EC 3.1.3.4), no gene assigned.
- 1,2-Diisoheptadecanoyl-sn-glycerol + ATP → ADP + H+ + 1,2-diisoheptadecanoyl-sn-glycerol 3-phosphate (15-methyl-hexadecanoyl, iso-C17) in the cytoplasm. isoheptadecanoyl-Diacylglycerol kinase (EC 2.7.1.107), encoded by Q5C_RS05340.
- Glycerol 3-phosphate + fa11coa, Iso-C17:0 CoA Isoheptadecanoyl-CoA → 1-isoheptadecanoyl-sn-glycerol 3-phosphate (15-methyl-hexadecanoyl, iso-C17) + CoA in the cytoplasm. isoheptadecanoyl-glycerol-3-phosphate O-acyltransferase (EC 2.3.1.15), encoded by Q5C_RS01835 and Q5C_RS09145.
- 1-isohexadecanoyl-sn-glycerol 3-phosphate (14-methyl-pentadecanoyl, iso-C16) + fa6coa,Iso-C16:0 CoA Isohexadecanoyl-CoA → CoA + H+ + 1,2-diisohexadecanoyl-sn-glycerol 3-phosphate (14-methyl-pentadecanoyl, iso-C16) in the cytoplasm. isohexadecanoyl-1-acylglycerol-3-phosphate O-acyltransferase (EC 2.3.1.51), encoded by Q5C_RS04200.
- CTP + H+ + 1,2-diisohexadecanoyl-sn-glycerol 3-phosphate (14-methyl-pentadecanoyl, iso-C16) → CDP-1,2-diisohexadecanoylglycerol (14-methyl-pentadecanoyl, iso-C16) + Diphosphate in the cytoplasm. isohexadecanoyl-phosphatidate cytidylyltransferase (EC 2.7.7.41), encoded by Q5C_RS10510.
- CDP-1,2-diisohexadecanoylglycerol (14-methyl-pentadecanoyl, iso-C16) + Glycerol 3-phosphate → CMP + H+ + Phosphatidylglycerophosphate (14-methylpentadecanoyl, iso-C16) in the cytoplasm. isohexadecanoyl-CDPdiacylglycerolsn-glycerol-3-phosphate 3-phosphatidyltransferase (EC 2.7.8.5), encoded by Q5C_RS07175.
- Glycerol 3-phosphate + H+ + fa6coa,Iso-C16:0 CoA Isohexadecanoyl-CoA → 1-isohexadecanoyl-sn-glycerol 3-phosphate (14-methyl-pentadecanoyl, iso-C16) + CoA in the cytoplasm. isohexadecanoyl-glycerol-3-phosphate O-acyltransferase (EC 2.3.1.15), encoded by Q5C_RS01835 and Q5C_RS09145.
- 1-anteisopentadecanoyl-sn-glycerol 3-phosphate (12-methyl-tetradecanoyl, anteiso-C15) + fa4coa,Anteiso-C15:0 CoA Anteisopentadecanoyl-CoA → CoA + H+ + 1,2-dianteisopentadecanoyl-sn-glycerol 3-phosphate (12-methyl-tetradecanoyl, anteiso-C15) in the cytoplasm. anteisopentadecanoyl-1-acylglycerol-3-phosphate O-acyltransferase (EC 2.3.1.51), encoded by Q5C_RS04200.
- CTP + H+ + 1,2-dianteisopentadecanoyl-sn-glycerol 3-phosphate (12-methyl-tetradecanoyl, anteiso-C15) → CDP-1,2-dianteisopentadecanoylglycerol (12-methyl-tetradecanoyl, anteiso-C15) + Diphosphate in the cytoplasm. anteisopentadecanoyl-phosphatidate cytidylyltransferase (EC 2.7.7.41), encoded by Q5C_RS10510.
- CDP-1,2-dianteisopentadecanoylglycerol (12-methyl-tetradecanoyl, anteiso-C15) + Glycerol 3-phosphate → CMP + H+ + Phosphatidylglycerophosphate (12-methyl-tetradecanoyl, anteiso-C15) in the cytoplasm. anteisopentadecanoyl-CDPdiacylglycerolsn-glycerol-3-phosphate 3-phosphatidyltransferase (EC 2.7.8.5), encoded by Q5C_RS07175.
- fa4coa,Anteiso-C15:0 CoA Anteisopentadecanoyl-CoA + Glycerol 3-phosphate + H+ → 1-anteisopentadecanoyl-sn-glycerol 3-phosphate (12-methyl-tetradecanoyl, anteiso-C15) + CoA in the cytoplasm. anteisopentadecanoyl-glycerol-3-phosphate O-acyltransferase (EC 2.3.1.15), encoded by Q5C_RS01835 and Q5C_RS09145.
- 1-anteisoheptadecanoyl-sn-glycerol 3-phosphate (14-methyl-hexadecanoyl, anteiso-C17) + fa12coa,Anteiso-C17:0 CoA Anteisoheptadecanoyl-CoA → CoA + 1,2-dianteisoheptadecanoyl-sn-glycerol 3-phosphate (14-methyl-hexadecanoyl, anteiso-C17) in the cytoplasm. anteisoheptadecanoyl-1-acylglycerol-3-phosphate O-acyltransferase (EC 2.3.1.51), encoded by Q5C_RS04200.
- CTP + H+ + 1,2-dianteisoheptadecanoyl-sn-glycerol 3-phosphate (14-methyl-hexadecanoyl, anteiso-C17) → CDP-1,2-dianteisoheptadecanoylglycerol (14-methyl-hexadecanoyl, anteiso-C17) + Diphosphate in the cytoplasm. anteisoheptadecanoyl-phosphatidate cytidylyltransferase (EC 2.7.7.41), encoded by Q5C_RS10510.
- CDP-1,2-dianteisoheptadecanoylglycerol (14-methyl-hexadecanoyl, anteiso-C17) + Glycerol 3-phosphate → CMP + H+ + Phosphatidylglycerophosphate (14-methyl-hexadecanoyl, anteiso-C17) in the cytoplasm. anteisoheptadecanoyl-CDPdiacylglycerolsn-glycerol-3-phosphate 3-phosphatidyltransferase (EC 2.7.8.5), encoded by Q5C_RS07175.
- H2O + Phosphatidylglycerophosphate (14-methyl-hexadecanoyl, anteiso-C17) → Phosphatidylglycerol (14-methyl-hexadecanoyl, anteiso-C17) + phosphate in the cytoplasm. anteisoheptadecanoyl-Phosphatidylglycerophosphate phosphohydrolase (EC 3.1.3.27), no gene assigned.
- CDP-1,2-dianteisoheptadecanoylglycerol (14-methyl-hexadecanoyl, anteiso-C17) + L-serine → CMP + H+ + Phosphatidylserine (14-methyl-hexadecanoyl, anteiso-C17) in the cytoplasm. anteisoheptadecanoyl-CDPdiacylglycerol-serine O-phosphatidyltransferase (EC 2.7.8.8), no gene assigned.
- H+ + Phosphatidylserine (14-methyl-hexadecanoyl, anteiso-C17) → CO2 + Phosphatidylethanolamine (14-methyl-hexadecanoyl, anteiso-C17) in the cytoplasm. anteisoheptadecanoyl-phosphatidylserine decarboxylase (EC 4.1.1.65), no gene assigned.
- H2O + 1,2-dianteisoheptadecanoyl-sn-glycerol 3-phosphate (14-methyl-hexadecanoyl, anteiso-C17) → 1,2-Dianteisoheptadecanoyl-sn-glycerol + phosphate in the cytoplasm. anteisoheptadecanoyl-phosphatidic acid phosphatase (EC 3.1.3.4), no gene assigned.
- 1,2-Dianteisoheptadecanoyl-sn-glycerol + UDPglucose ⇌ H+ + Monoglucosyl-1,2 dianteisoheptadecanoylglycerol + UDP in the cytoplasm. anteisoheptadecanoyl-UDP-glucosyltransferase (monoglucosyl), no gene assigned.
- Monoglucosyl-1,2 dianteisoheptadecanoylglycerol + UDPglucose ⇌ Diglucosyl-1,2 dianteisoheptadecanoylglycerol + H+ + UDP in the cytoplasm. anteisoheptadecanoyl-UDP-glucosyltransferase (diglucosyl), no gene assigned.
- 1,2-Dianteisoheptadecanoyl-sn-glycerol + ATP → ADP + H+ + 1,2-dianteisoheptadecanoyl-sn-glycerol 3-phosphate (14-methyl-hexadecanoyl, anteiso-C17) in the cytoplasm. anteisoheptadecanoyl-Diacylglycerol kinase (EC 2.7.1.107), encoded by Q5C_RS05340.
- fa12coa,Anteiso-C17:0 CoA Anteisoheptadecanoyl-CoA + Glycerol 3-phosphate → 1-anteisoheptadecanoyl-sn-glycerol 3-phosphate (14-methyl-hexadecanoyl, anteiso-C17) + CoA in the cytoplasm. anteisoheptadecanoyl-glycerol-3-phosphate O-acyltransferase (EC 2.3.1.15), encoded by Q5C_RS01835 and Q5C_RS09145.
- Acetyl-CoA + H2O + 2,3,4,5-Tetrahydrodipicolinate ⇌ N Acetyl L 2 amino 6 oxopimelate + CoA in the cytoplasm. apolipoprotein N acyl transferase (EC 2.3.1.-), encoded by Q5C_RS08890.
- 1,2-Diacyl-sn-glycerol (didodecanoyl, n-C12:0) + ATP → ADP + H+ + 1,2-didodecanoyl-sn-glycerol 3-phosphate in the cytoplasm. diacylglycerol kinase (n-C12:0) (EC 2.7.1.107), encoded by Q5C_RS05340.
- CTP + H+ + 1,2-didodecanoyl-sn-glycerol 3-phosphate → CDP-1,2-didodecanoylglycerol + Diphosphate in the cytoplasm. CDP-diacylglycerol synthetase (n-C12:0) (EC 2.7.7.41), encoded by Q5C_RS10510.
- CDP-1,2-didodecanoylglycerol + Glycerol 3-phosphate → CMP + H+ + Phosphatidylglycerophosphate (didodecanoyl, n-C12:0) in the cytoplasm. Phosphatidylglycerol synthase (n-C12:0) (EC 2.7.8.5), encoded by Q5C_RS07175.
- 1,2-Diacyl-sn-glycerol (ditetradecanoyl, n-C14:0) + ATP → ADP + H+ + 1,2-ditetradecanoyl-sn-glycerol 3-phosphate in the cytoplasm. diacylglycerol kinase (n-C14:0) (EC 2.7.1.107), encoded by Q5C_RS05340.
- 1,2-Diacyl-sn-glycerol (ditetradec-7-enoyl, n-C14:1) + ATP → ADP + H+ + 1,2-ditetradec-7-enoyl-sn-glycerol 3-phosphate in the cytoplasm. diacylglycerol kinase (n-C14:1) (EC 2.7.1.107), encoded by Q5C_RS05340.
- CTP + H+ + 1,2-ditetradec-7-enoyl-sn-glycerol 3-phosphate → CDP-1,2-ditetradec-7-enoylglycerol + Diphosphate in the cytoplasm. CDP-diacylglycerol synthetase (n-C14:1) (EC 2.7.7.41), encoded by Q5C_RS10510.
- CDP-1,2-ditetradec-7-enoylglycerol + Glycerol 3-phosphate → CMP + H+ + Phosphatidylglycerophosphate (ditetradec-7-enoyl, n-C14:1) in the cytoplasm. Phosphatidylglycerol synthase (n-C14:1) (EC 2.7.8.5), encoded by Q5C_RS07175.
- 1,2-Diacyl-sn-glycerol (dihexadecanoyl, n-C16:0) + ATP → ADP + H+ + 1,2-dihexadecanoyl-sn-glycerol 3-phosphate in the cytoplasm. diacylglycerol kinase (n-C16:0) (EC 2.7.1.107), encoded by Q5C_RS05340.
- 1,2-Diacyl-sn-glycerol (dihexadec-9-enoyl, n-C16:1) + ATP → ADP + H+ + 1,2-dihexadec-9-enoyl-sn-glycerol 3-phosphate in the cytoplasm. diacylglycerol kinase (n-C16:1) (EC 2.7.1.107), encoded by Q5C_RS05340.
- CTP + H+ + 1,2-dihexadec-9-enoyl-sn-glycerol 3-phosphate → CDP-1,2-dihexadec-9-enoylglycerol + Diphosphate in the cytoplasm. CDP-diacylglycerol synthetase (n-C16:1) (EC 2.7.7.41), encoded by Q5C_RS10510.
- CDP-1,2-dihexadec-9-enoylglycerol + Glycerol 3-phosphate → CMP + H+ + Phosphatidylglycerophosphate (dihexadec-9-enoyl, n-C16:1) in the cytoplasm. Phosphatidylglycerol synthase (n-C16:1) (EC 2.7.8.5), encoded by Q5C_RS07175.
- 1,2-Diacyl-sn-glycerol (dioctadecanoyl, n-C18:0) + ATP → ADP + H+ + 1,2-dioctadecanoyl-sn-glycerol 3-phosphate in the cytoplasm. diacylglycerol kinase (n-C18:0) (EC 2.7.1.107), encoded by Q5C_RS05340.
- 1,2-Diacyl-sn-glycerol (dioctadec-11-enoyl, n-C18:1) + ATP → ADP + H+ + 1,2-dioctadec-11-enoyl-sn-glycerol 3-phosphate in the cytoplasm. diacylglycerol kinase (n-C18:1) (EC 2.7.1.107), encoded by Q5C_RS05340.
- CTP + H+ + 1,2-dioctadec-11-enoyl-sn-glycerol 3-phosphate → CDP-1,2-dioctadec-11-enoylglycerol + Diphosphate in the cytoplasm. CDP-diacylglycerol synthetase (n-C18:1) (EC 2.7.7.41), encoded by Q5C_RS10510.
- CDP-1,2-dioctadec-11-enoylglycerol + Glycerol 3-phosphate → CMP + H+ + Phosphatidylglycerophosphate (dioctadec-11-enoyl, n-C18:1) in the cytoplasm. Phosphatidylglycerol synthase (n-C18:1) (EC 2.7.8.5), encoded by Q5C_RS07175.
- sn-Glycero-3-phosphocholine + H2O → Choline + Glycerol 3-phosphate + H+ in the cytoplasm. Glycerophosphodiester Phosphodiesterase (Glycerophosphocholine) (EC 3.1.4.2, 3.1.4.46), encoded by Q5C_RS05940.
- Dodecanoyl-ACP (n-C12:0ACP) + Glycerol 3-phosphate → 1-acyl-sn-glycerol 3-phosphate(2-) + acyl carrier protein in the cytoplasm. glycerol-3-phosphate acyltransferase (C12:0) (EC 2.3.1.15), encoded by Q5C_RS01835 and Q5C_RS09145.
- 1-acyl-sn-glycerol 3-phosphate(2-) + Dodecanoyl-ACP (n-C12:0ACP) → acyl carrier protein + 1,2-didodecanoyl-sn-glycerol 3-phosphate in the cytoplasm. 1-tetradecanoyl-sn-glycerol 3-phosphate O-acyltransferase (n-C12:0) (EC 2.3.1.51), encoded by Q5C_RS04200.
- Glycerol 3-phosphate + Myristoyl-ACP (n-C14:0ACP) → 1-tetradecanoyl-sn-glycerol 3-phosphate + acyl carrier protein in the cytoplasm. glycerol-3-phosphate acyltransferase (C14:0) (EC 2.3.1.15), encoded by Q5C_RS01835 and Q5C_RS09145.
- 1-tetradecanoyl-sn-glycerol 3-phosphate + Myristoyl-ACP (n-C14:0ACP) → acyl carrier protein + 1,2-ditetradecanoyl-sn-glycerol 3-phosphate in the cytoplasm. 1-tetradecanoyl-sn-glycerol 3-phosphate O-acyltransferase (n-C14:0) (EC 2.3.1.51), encoded by Q5C_RS04200.
- Glycerol 3-phosphate + cis-tetradec-7-enoyl-[acyl-carrier protein] (n-C14:1) → 1-tetradec-7-enoyl-sn-glycerol 3-phosphate + acyl carrier protein in the cytoplasm. glycerol-3-phosphate acyltransferase (C14:1) (EC 2.3.1.15), encoded by Q5C_RS09145 and Q5C_RS01835.
- 1-tetradec-7-enoyl-sn-glycerol 3-phosphate + cis-tetradec-7-enoyl-[acyl-carrier protein] (n-C14:1) → acyl carrier protein + 1,2-ditetradec-7-enoyl-sn-glycerol 3-phosphate in the cytoplasm. 1-tetradec-7-enoyl-sn-glycerol 3-phosphate O-acyltransferase (n-C14:1) (EC 2.3.1.51), encoded by Q5C_RS04200.
- Glycerol 3-phosphate + Palmitoyl-ACP (n-C16:0ACP) → 1-hexadecanoyl-sn-glycerol 3-phosphate + acyl carrier protein in the cytoplasm. glycerol-3-phosphate acyltransferase (C16:0) (EC 2.3.1.15), encoded by Q5C_RS09145 and Q5C_RS01835.
- 1-hexadecanoyl-sn-glycerol 3-phosphate + Palmitoyl-ACP (n-C16:0ACP) → acyl carrier protein + 1,2-dihexadecanoyl-sn-glycerol 3-phosphate in the cytoplasm. 1-hexadecanoyl-sn-glycerol 3-phosphate O-acyltransferase (n-C16:0) (EC 2.3.1.51), encoded by Q5C_RS04200.
- Glycerol 3-phosphate + cis-hexadec-9-enoyl-[acyl-carrier protein] (n-C16:1) → 1-hexadec-9-enoyl-sn-glycerol 3-phosphate + acyl carrier protein in the cytoplasm. glycerol-3-phosphate acyltransferase (C16:1) (EC 2.3.1.15), encoded by Q5C_RS09145 and Q5C_RS01835.
- 1-hexadec-9-enoyl-sn-glycerol 3-phosphate + cis-hexadec-9-enoyl-[acyl-carrier protein] (n-C16:1) → acyl carrier protein + 1,2-dihexadec-9-enoyl-sn-glycerol 3-phosphate in the cytoplasm. 1-hexadec-7-enoyl-sn-glycerol 3-phosphate O-acyltransferase (n-C16:1) (EC 2.3.1.51), encoded by Q5C_RS04200.
- Glycerol 3-phosphate + Octadecanoyl-ACP (n-C18:0ACP) → 1-octadecanoyl-sn-glycerol 3-phosphate + acyl carrier protein in the cytoplasm. glycerol-3-phosphate acyltransferase (C18:0) (EC 2.3.1.15), encoded by Q5C_RS01835 and Q5C_RS09145.
- 1-octadecanoyl-sn-glycerol 3-phosphate + Octadecanoyl-ACP (n-C18:0ACP) → acyl carrier protein + 1,2-dioctadecanoyl-sn-glycerol 3-phosphate in the cytoplasm. 1-octadecanoyl-sn-glycerol 3-phosphate O-acyltransferase (n-C18:0) (EC 2.3.1.51), encoded by Q5C_RS04200.
- Glycerol 3-phosphate + cis-octadec-11-enoyl-[acyl-carrier protein] (n-C18:1) → 1-octadec-11-enoyl-sn-glycerol 3-phosphate + acyl carrier protein in the cytoplasm. glycerol-3-phosphate acyltransferase (C18:1) (EC 2.3.1.15), encoded by Q5C_RS09145 and Q5C_RS01835.
- 1-octadec-11-enoyl-sn-glycerol 3-phosphate + cis-octadec-11-enoyl-[acyl-carrier protein] (n-C18:1) → acyl carrier protein + 1,2-dioctadec-11-enoyl-sn-glycerol 3-phosphate in the cytoplasm. 1-octadec-7-enoyl-sn-glycerol 3-phosphate O-acyltransferase (n-C18:1) (EC 2.3.1.51), encoded by Q5C_RS04200.
- CTP + Glycerol 3-phosphate + H+ → CDPglycerol + Diphosphate in the cytoplasm. glycerol-3-phosphate cytidylyltransferase (EC 2.7.7.39), encoded by Q5C_RS03460.
- Glycerol 3-phosphate + NAD+ ⇌ Dihydroxyacetone phosphate + H+ + NADH in the cytoplasm. Glycerol-3-Phosphate Dehydrogenase (NAD) (EC 1.1.1.94), encoded by Q5C_RS05590.
- Glycerol 3-phosphate + NADP+ → Dihydroxyacetone phosphate + H+ + NADPH in the cytoplasm. glycerol-3-phosphate dehydrogenase (NADP) (EC 1.1.1.94), encoded by Q5C_RS05590.
- sn-Glycero-3-phosphoethanolamine + H2O → Ethanolamine + Glycerol 3-phosphate + H+ in the cytoplasm. Glycerophosphodiester phosphodiesterase (Glycerophosphoethanolamine) (EC 3.1.4.46), encoded by Q5C_RS05940.
- Glycerophosphoglycerol + H2O → Glycerol 3-phosphate + Glycerol + H+ in the cytoplasm. Glycerophosphodiester phosphodiesterase (Glycerophosphoglycerol) (EC 3.1.4.46), encoded by Q5C_RS05940.
- 1,2-Dianteisopentadecanoyl-sn-glycerol + ATP → ADP + H+ + 1,2-dianteisopentadecanoyl-sn-glycerol 3-phosphate (12-methyl-tetradecanoyl, anteiso-C15) in the cytoplasm. anteisopentadecanoyl-Diacylglycerol kinase (EC 2.7.1.107), encoded by Q5C_RS05340.
- 1,2-Diisohexadecanoyl-sn-glycerol + ATP → ADP + H+ + 1,2-diisohexadecanoyl-sn-glycerol 3-phosphate (14-methyl-pentadecanoyl, iso-C16) in the cytoplasm. isohexadecanoyl-Diacylglycerol kinase (EC 2.7.1.107), encoded by Q5C_RS05340.
- 1,2-Diisopentadecanoyl-sn-glycerol + ATP → ADP + H+ + 1,2-diisopentadecanoyl-sn-glycerol 3-phosphate (13-methyl-tetradecanoyl, iso-C15) in the cytoplasm. isopentadecanoyl-Diacylglycerol kinase (EC 2.7.1.107), encoded by Q5C_RS05340.
- 1,2-Diisotetradecanoyl-sn-glycerol + ATP → ADP + H+ + 1,2-diisotetradecanoyl-sn-glycerol 3-phosphate (12-methyl-tridecanoyl, iso-C14) in the cytoplasm. isotetradecanoyl-Diacylglycerol kinase (EC 2.7.1.107), encoded by Q5C_RS05340.

Genes: Q5C_RS06075, Q5C_RS04200, Q5C_RS08890, Q5C_RS07155, Q5C_RS05340, Q5C_RS10510, Q5C_RS01835, Q5C_RS09145, Q5C_RS03460, Q5C_RS05590, Q5C_RS05940, Q5C_RS07175